Cardiolipin Biosynthesis CL(i-12:0/19:0/19:0/i-19:0) (SMP0245446)

Organism: Homo sapiens
Category: Metabolite Pathway / Metabolic

Reactions among these elements:
1. Dihydroxyacetone phosphate + NADH => Glycerol 3-phosphate + NAD; catalysed by Glycerol-3-phosphate dehydrogenase [NAD(+)], cytoplasmic (GPD1)
2. Isododecanoyl-CoA + Glycerol 3-phosphate => Coenzyme A + LysoPA(i-12:0/0:0); catalysed by Glycerol-3-phosphate acyltransferase (GPAM)

Proteins:
Glycerol-3-phosphate dehydrogenase [NAD(+)], cytoplasmic (GPD1, P21695); 1-Acyl-sn-glycerol-3-phosphate acyltransferase epsilon (AGPAT5, Q9NUQ2); Phosphatidate cytidylyltransferase 2 (CDS2, O95674); CDP-diacylglycerol--glycerol-3-phosphate 3-phosphatidyltransferase, mitochondrial (PGS1, Q32NB8); Phosphatidylglycerophosphatase and protein-tyrosine phosphatase 1 (PTPMT1, Q8WUK0); Cardiolipin synthase (CRLS1, Q9UJA2); Glycerol-3-phosphate acyltransferase

Genes in the diagram:
GPAM

Metabolites:
Coenzyme A; Cytidine monophosphate; Cytidine triphosphate; Dihydroxyacetone phosphate; Glycerol 3-phosphate; Hydrogen Ion; Isododecanoyl-CoA; LysoPA(i-12:0/0:0); NAD; NADH; Nonadecanoyl-CoA; PG(16:0/16:0); Phosphate; Pyrophosphate; Water

Summary:
Cardiolipin (CL) is an important component of the inner mitochondrial membrane where it constitutes about 20% of the total lipid composition. It is essential for the optimal function of numerous enzymes that are involved in mitochondrial energy metabolism (Wikipedia). Cardiolipin biosynthesis occurs mainly in the mitochondria, but there also exists an alternative synthesis route for CDP-diacylglycerol that takes place in the endoplasmic reticulum. This second route may supplement this pathway. All membrane-localized enzymes are coloured dark green in the image. First, dihydroxyacetone phosphate (or glycerone phosphate) from glycolysis is used by the cytosolic enzyme glycerol-3-phosphate dehydrogenase [NAD(+)] to synthesize sn-glycerol 3-phosphate. Second, the mitochondrial outer membrane enzyme glycerol-3-phosphate acyltransferase esterifies an acyl-group to the sn-1 position of sn-glycerol 3-phosphate to form 1-acyl-sn-glycerol 3-phosphate (lysophosphatidic acid or LPA). Third, the enzyme 1-acyl-sn-glycerol-3-phosphate acyltransferase converts LPA into phosphatidic acid (PA or 1,2-diacyl-sn-glycerol 3-phosphate) by esterifying an acyl-group to the sn-2 position of the glycerol backbone. PA is then transferred to the inner mitochondrial membrane to continue cardiolipin synthesis. Fourth, magnesium-dependent phosphatidate cytidylyltransferase catalyzes the conversion of PA into CDP-diacylglycerol. Fifth, CDP-diacylglycerol--glycerol-3-phosphate 3-phosphatidyltransferase synthesizes phosphatidylglycerophosphate (PGP). Sixth, phosphatidylglycerophosphatase and protein-tyrosine phosphatase dephosphorylates PGP to form phosphatidylglycerol (PG). Last, cardiolipin synthase catalyzes the synthesis of cardiolipin by transferring a phosphatidyl group from a second CDP-diacylglycerol to PG. It requires a divalent metal cation cofactor.

References:
PMID 16678169, PMID 21173190, PMID 22409430, PMID 16460752, PMID 24549054, PMID 7772607, PMID 14702039, PMID 17974005